Path2Models BMID000000141290: One carbon pool by folate
Organism: Ralstonia pickettii (strain 12D)
26 reactions and 25 genes.
The model assigns no subsystems; reactions are grouped by the KEGG pathway of their KEGG reaction, so a group may be only a fragment of its pathway. Arrows are two-way because the pipeline did not curate directions.

- (6R)-5,10-methylenetetrahydrofolate + dUMP ⇌ dTMP + dihydrofolate(2-) in the intracellular. 5,10-Methylenetetrahydrofolate:dUMP C-methyltransferase (EC 2.1.1.45), encoded by Rpic12D_0889 or MetaCyc_GH9Y_896_MONOMER. KEGG R02101.
- H(+) + NADH(2-) + dihydrofolate(2-) ⇌ (6S)-5,6,7,8-tetrahydrofolate + NAD(+) in the intracellular. 5,6,7,8-tetrahydrofolate:NAD+ oxidoreductase (EC 1.5.1.3), encoded by Rpic12D_0888. KEGG R00936.
- H(+) + NADH(2-) + folate ⇌ dihydrofolate(2-) + NAD(+) in the intracellular. dihydrofolate:NAD+ oxidoreductase (EC 1.5.1.3), encoded by Rpic12D_0888. KEGG R02235.
- H(+) + dihydrofolate(2-) + NADPH ⇌ NADP(+) + (6S)-5,6,7,8-tetrahydrofolate in the intracellular. 5,6,7,8-tetrahydrofolate:NADP+ oxidoreductase (EC 1.5.1.3), encoded by Rpic12D_0888 or MetaCyc_GH9Y_895_MONOMER. KEGG R00939.
- H(+) + NADPH + folate ⇌ dihydrofolate(2-) + NADP(+) in the intracellular. dihydrofolate:NADP+ oxidoreductase (EC 1.5.1.3), encoded by Rpic12D_0888. KEGG R02236.
- H(+) + (6R)-5,10-methylenetetrahydrofolate + NADPH ⇌ 5-methyltetrahydrofolate(2-) + NADP(+) in the intracellular. 5-methyltetrahydrofolate:NADP+ oxidoreductase (EC 1.5.1.20, 1.7.99.5), encoded by Rpic12D_3335. KEGG R01224.
- L-methionine zwitterion + (6S)-5,6,7,8-tetrahydrofolate ⇌ homocysteine zwitterion + 5-methyltetrahydrofolate(2-) in the intracellular. 5-Methyltetrahydrofolate:L-homocysteine S-methyltransferase (EC 2.1.1.13, 2.1.1.14), encoded by Rpic12D_0155 or Rpic12D_0156 or Rpic12D_3470 or MetaCyc_GH9Y_155_MONOMER. KEGG R00946.
- H(+) + NADH(2-) + (6R)-5,10-methylenetetrahydrofolate ⇌ 5-methyltetrahydrofolate(2-) + NAD(+) in the intracellular. 5-methyltetrahydrofolate:NAD+ oxidoreductase (EC 1.5.1.20), encoded by Rpic12D_3335 or MetaCyc_GH9Y_3395_MONOMER. KEGG R07168.
- 2 H(+) + 2 reduced ferredoxin + (6R)-5,10-methylenetetrahydrofolate ⇌ 2 oxidized ferredoxin + 5-methyltetrahydrofolate(2-) in the intracellular. 5-methyltetrahydrofolate:ferredoxin oxidoreductase (EC 1.5.7.1), encoded by Rpic12D_3335. KEGG R01217.
- H(+) + 5-methyltetrahydrofolate(2-) + dimethyl sulfide ⇌ trimethylsulfonium + (6S)-5,6,7,8-tetrahydrofolate in the intracellular. Trimethylsulfonium:tetrahydrofolate N-methyltransferase (EC 2.1.1.19), no gene assigned. KEGG R02573.
- H(+) + N(2)-formyl-N(1)-(5-phospho-D-ribosyl)glycinamide(2-) + (6S)-5,6,7,8-tetrahydrofolate ⇌ 10-formyltetrahydrofolate(2-) + N(1)-(5-phospho-D-ribosyl)glycinamide(1-) in the intracellular. 10-Formyltetrahydrofolate:5'-phosphoribosylglycinamide formyltransferase (EC 2.1.2.2), encoded by Rpic12D_2333 or Rpic12D_0395 or MetaCyc_GH9Y_2374_MONOMER. KEGG R04325.
- 10-formyltetrahydrofolate(2-) + 5-amino-1-(5-phospho-D-ribosyl)imidazole-4-carboxamide(2-) ⇌ 5-formamido-1-(5-phospho-D-ribosyl)imidazole-4-carboxamide(2-) + (6S)-5,6,7,8-tetrahydrofolate in the intracellular. 10-Formyltetrahydrofolate:5'-phosphoribosyl-5-amino-4-imidazolecarboxamide formyltransferase (EC 2.1.2.3), encoded by Rpic12D_0395 or Rpic12D_2333 or MetaCyc_GH9Y_397_MONOMER. KEGG R04560.
- (6R)-5,10-methylenetetrahydrofolate + H2O + glycine ⇌ L-serine + (6S)-5,6,7,8-tetrahydrofolate in the intracellular. 5,10-Methylenetetrahydrofolate:glycine hydroxymethyltransferase (EC 2.1.2.1), encoded by Rpic12D_0722 or Rpic12D_3160 or MetaCyc_GH9Y_725_MONOMER. KEGG R00945.
- NH4(+) + dihydrolipoylprotein + (6R)-5,10-methylenetetrahydrofolate ⇌ (6S)-5,6,7,8-tetrahydrofolate + S(8)-aminomethyldihydrolipoylprotein in the intracellular. S-aminomethyldihydrolipoylprotein:(6S)-tetrahydrofolate aminomethyltransferase (ammonia-forming) (EC 2.1.2.10), encoded by Rpic12D_3160 or Rpic12D_0722. KEGG R04125.
- H2O + 10-formyltetrahydrofolate(2-) ⇌ H(+) + formate + (6S)-5,6,7,8-tetrahydrofolate in the intracellular. 10-Formyltetrahydrofolate amidohydrolase (EC 3.5.1.10), encoded by Rpic12D_1752 or MetaCyc_GH9Y_1784_MONOMER. KEGG R00944.
- ATP + formate + (6S)-5,6,7,8-tetrahydrofolate ⇌ 10-formyltetrahydrofolate(2-) + ADP + phosphate in the intracellular. Formate:tetrahydrofolate ligase (ADP-forming) (EC 3.5.4.9, 6.3.4.3), encoded by Rpic12D_0395 or Rpic12D_2333. KEGG R00943.
- H2O + (6R)-5,10-methenyltetrahydrofolate ⇌ H(+) + 10-formyltetrahydrofolate(2-) in the intracellular. 5,10-Methenyltetrahydrofolate 5-hydrolase (decyclizing) (EC 3.5.4.9, 6.3.4.3), encoded by Rpic12D_1622 or MetaCyc_GH9Y_1649_MONOMER. KEGG R01655.
- (6S)-5,6,7,8-tetrahydrofolate + N-formylmethionyl-tRNA(fMet) ⇌ 10-formyltetrahydrofolate(2-) + Met-tRNA(Met) in the intracellular. 10-Formyltetrahydrofolate:L-methionyl-tRNA N-formyltransferase (EC 2.1.2.9), encoded by Rpic12D_1256 or Rpic12D_3354. KEGG R03940.
- H2O + N(1)-(5-phospho-D-ribosyl)glycinamide(1-) + (6R)-5,10-methenyltetrahydrofolate ⇌ 2 H(+) + N(2)-formyl-N(1)-(5-phospho-D-ribosyl)glycinamide(2-) + (6S)-5,6,7,8-tetrahydrofolate in the intracellular. R04326 (EC 2.1.2.2), encoded by Rpic12D_2333. KEGG R04326.
- 2 H(+) + 2 NADH(2-) + folate ⇌ (6S)-5,6,7,8-tetrahydrofolate + 2 NAD(+) in the intracellular. 5,6,7,8-tetrahydrofolate:NAD+ oxidoreductase (EC 1.5.1.3), encoded by Rpic12D_0888. KEGG R00937.
- (6R)-5,10-methylenetetrahydrofolate + NAD(+) ⇌ NADH(2-) + (6R)-5,10-methenyltetrahydrofolate in the intracellular. 5,10-methylenetetrahydrofolate:NAD+ oxidoreductase (EC 1.5.1.15, 1.5.1.5), encoded by Rpic12D_1622 or MetaCyc_GH9Y_1649_MONOMER. KEGG R01218.
- (6R)-5,10-methylenetetrahydrofolate + NADP(+) ⇌ (6R)-5,10-methenyltetrahydrofolate + NADPH in the intracellular. 5,10-methylenetetrahydrofolate:NADP+ oxidoreductase (EC 1.5.1.5), encoded by Rpic12D_1622 or MetaCyc_GH9Y_1649_MONOMER. KEGG R01220.
- H2O + (6R)-5,10-methenyltetrahydrofolate ⇌ H(+) + 5-Formyltetrahydrofolate in the intracellular. S-Aminomethyldihydrolipoylprotein:(6S)-tetrahydrofolate aminomethyltransferase (ammonia-forming) (EC 2.1.2.10), encoded by Rpic12D_3160. KEGG R02300.
- 2 H(+) + 2 NADPH + folate ⇌ 2 NADP(+) + (6S)-5,6,7,8-tetrahydrofolate in the intracellular. 5,6,7,8-tetrahydrofolate:NADP+ oxidoreductase (EC 1.5.1.3), encoded by Rpic12D_0888. KEGG R00940.
- L-glutamate + 5-formimidoyltetrahydrofolate(2-) ⇌ N-formimidoyl-L-glutamate(1-) + (6S)-5,6,7,8-tetrahydrofolate in the intracellular. 5-Formiminotetrahydrofolate:L-glutamate N-formiminotransferase (EC 2.1.2.5, 4.3.1.4), encoded by Rpic12D_2388 or Rpic12D_2473. KEGG R02287.
- D-alanine zwitterion + (6R)-5,10-methylenetetrahydrofolate + H2O ⇌ 2-methylserine zwitterion + (6S)-5,6,7,8-tetrahydrofolate in the intracellular. 5,10-Methylenetetrahydrofolate:D-alanine 2-hydroxymethyltransferase (EC 2.1.2.7), encoded by Rpic12D_0722 or Rpic12D_3160. KEGG R01225.

Genes: Rpic12D_2333, Rpic12D_0395, MetaCyc_GH9Y_2374_MONOMER, MetaCyc_GH9Y_397_MONOMER, Rpic12D_0889, MetaCyc_GH9Y_896_MONOMER, Rpic12D_0722, Rpic12D_3160, MetaCyc_GH9Y_725_MONOMER, Rpic12D_0155, Rpic12D_0156, Rpic12D_3470, MetaCyc_GH9Y_155_MONOMER, Rpic12D_1752, MetaCyc_GH9Y_1784_MONOMER, Rpic12D_0888, MetaCyc_GH9Y_895_MONOMER, Rpic12D_3335, MetaCyc_GH9Y_3395_MONOMER, Rpic12D_1622, MetaCyc_GH9Y_1649_MONOMER, Rpic12D_1256, Rpic12D_3354, Rpic12D_2388, Rpic12D_2473